One subsystem of KBase model GCF_000300295.3, a genome-scale metabolic model of Piscirickettsia salmonis LF-89 = ATCC VR-1361: 4 reactions and 5 genes.
The model file names no subsystems; reactions are grouped by the subsystem or pathway that their identifiers have in BiGG, VMH, KEGG or MetaCyc, so a group may be only a fragment of its pathway.

reaction | equation | compartment | EC | gene rule | PMID
L-Phenylalanine,tetrahydrobiopterin:oxygen oxidoreductase (4-hydroxylating) | O2 + L-Phenylalanine + Tetrahydrobiopterin -> H2O + L-Tyrosine + Dihydrobiopterin | cytosol | 1.14.16.1 | PSLF89_RS00795 and PSLF89_RS14640 | -
(S)-3-hydroxyacyl-CoA:NAD+ oxidoreductase | NAD + 4 H+ + (3S)-3-Hydroxyadipyl-CoA <-> NADH + 3-Oxoadipyl-CoA | cytosol | 1.1.1.157, 1.1.1.35 | PSLF89_RS09005 | -
L-Phenylalanine:2-oxoglutarate aminotransferase | 2-Oxoglutarate + L-Phenylalanine <-> L-Glutamate + Phenylpyruvate | cytosol | 2.6.1.1, 2.6.1.5, 2.6.1.57 | PSLF89_RS14660 | -
Phenylpyruvate:oxygen oxidoreductase (hydroxylating,decarboxylating) | O2 + Phenylpyruvate -> CO2 + 2-Hydroxyphenylacetate | cytosol | 1.13.11.27 | PSLF89_RS14645 | -

Subsystem: Phenylalanine metabolism